iJM658 (Fxe/biomodels): Pyrimidine metabolism
Organism: an organism or community that the file does not name
42 reactions and 29 genes.

- IMP + H2O → INS + PI in the cytosol. 5'-nucleotidase (IMP), encoded by CgS9114_04847.
- H2O2 + RTHIO → 2 H2O + OTHIO in the cytosol. hydrogen peroxide reductase (thioredoxin) (EC 1.11.1.-), encoded by CgS9114_03675 or CgS9114_04295.
- H2O + H + CYTS → URA + NH3 in the cytosol. Cytosine aminohydrolase, encoded by CgS9114_12130.
- PPi + UMP ⇌ URA + PRPP in the cytosol. uracil phosphoribosyltransferase (upp), encoded by CgS9114_13551 and CgS9114_06440.
- OROA + PRPP ⇌ PPi + OMP in the cytosol. orotate phosphoribosyltransferase (pyrE), encoded by CgS9114_00415.
- H + OMP → CO2 + UMP in the cytosol. orotidine-5'-phosphate decarboxylase (pyrF), encoded by CgS9114_06465.
- UMP + ATP ⇌ ADP + UDP in the cytosol. cytidylate kinase (cmk) / uridylate kinase (pyrH), encoded by CgS9114_11657.
- CMP + H2O + H → PI + CYTD in the cytosol. Cytidine-5'-monophosphate phosphohydrolase, encoded by (CgS9114_04847 or CgS9114_04480) or CgS9114_01290.
- ITP + CYTD ⇌ CMP + H + IDP in the cytosol. ITP:cytidine 5'-phosphotransferase, encoded by CgS9114_07335.
- H2O + CYTD + H → URI + NH3 in the cytosol. cytidine deaminase (cdd), encoded by CgS9114_12886.
- H2O + H + 5MC → THY + NH3 in the cytosol. 5-Methylcytosine aminohydrolase, encoded by CgS9114_12130.
- DOROA + MQN8 → MQL8 + OROA in the cytosol. dihydroorotic acid (menaquinone-8) (EC 1.3.3.1), encoded by CgS9114_06865.
- HCO3 + H2O + GLN + 2 ATP → GLU + CAP + PI + 2 H + 2 ADP in the cytosol. carbamoyl-phosphate synthase, encoded by CgS9114_06455 and CgS9114_06460.
- ASP + CAP → PI + H + CAASP in the cytosol. aspartate carbamoyltransferase (pyrB), encoded by CgS9114_06445.
- DOROA + H2O ⇌ H + CAASP in the cytosol. dihydroorotase (pyrC), encoded by CgS9114_06450.
- FUM + DOROA → OROA + SUCC in the cytosol. dihydroorotate dehydrogenase (fumarate) (pyrD), encoded by CgS9114_06865.
- dCMP + ATP ⇌ dCDP + ADP in the cytosol. cytidylate kinase (cmk) / uridylate kinase (pyrH), encoded by CgS9114_11657.
- dCDP + ATP ⇌ dCTP + ADP in the cytosol. nucleoside-diphosphate kinase (ndk), encoded by CgS9114_08951.
- dCTP + H2O + H → dUTP + NH3 in the cytosol. dCTP deaminase (dcd), encoded by CgS9114_00040.
- H2O + dUTP → dUMP + PPi + H in the cytosol. nucleoside-triphosphate pyrophosphatase (mazG), encoded by CgS9114_12787 or CgS9114_11067.
- dUMP + H2O → PI + DU in the cytosol. 5'-nucleotidase (dUMP), encoded by (CgS9114_04847 or CgS9114_04480) or CgS9114_01290.
- METTHF + dUMP + FADH2 → THF + FAD + DTMP in the cytosol. thymidylate synthase (FAD), encoded by CgS9114_11402.
- DTMP + ATP ⇌ DTDP + ADP in the cytosol. ATP:dTMP phosphotransferase, encoded by CgS9114_13251.
- DTMP + ATP ⇌ DTDP + ADP in the cytosol. uridylate kinase (dTMP), encoded by CgS9114_13251.
- DTDP + ATP → DTTP + ADP in the cytosol. nucleoside-diphosphate kinase (ndk), encoded by CgS9114_08951.
- DTMP + H2O → DT + PI in the cytosol. Thymidylate 5'-phosphohydrolase, encoded by (CgS9114_04847 or CgS9114_04480) or CgS9114_01290.
- dUMP + ATP ⇌ dUDP + ADP in the cytosol. uridylate kinase (dUMP), encoded by CgS9114_13251.
- dUDP + ATP → ADP + dUTP in the cytosol. nucleoside-diphosphate kinase (ndk), encoded by CgS9114_08951.
- CMP + ATP ⇌ CDP + ADP in the cytosol. cytidylate kinase (cmk) / uridylate kinase (pyrH), encoded by CgS9114_11657.
- CDP + ATP → CTP + ADP in the cytosol. nucleoside-diphosphate kinase (ndk), encoded by CgS9114_08951.
- CTP + H2O + H → UTP + NH3 in the cytosol. dCTP deaminase (dcd), encoded by CgS9114_00040.
- H2O + UTP → PPi + UMP + H in the cytosol. dITP/XTP pyrophosphatase, encoded by CgS9114_12787.
- ATP + UDP ⇌ UTP + ADP in the cytosol. nucleoside-diphosphate kinase (ndk), encoded by CgS9114_08951.
- UTP + ATP + NH3 → CTP + PI + 2 H + ADP in the cytosol. CTP synthase (pyrG), encoded by CgS9114_07385.
- H2O + GLN + UTP + ATP → GLU + CTP + PI + 2 H + ADP in the cytosol. CTP synthase (pyrG), encoded by CgS9114_07385.
- CDP + TRDRD → dCDP + TRDOX + H2O in the cytosol. ribonucleoside-diphosphate reductase, encoded by CgS9114_12672.
- TRDOX + H + NADPH → TRDRD + NADP in the cytosol. thioredoxin reductase (NADPH) (trxB), encoded by CgS9114_04290.
- TRDRD + ATP → TRDOX + H2O + dATP in the cytosol. ribonucleoside-triphosphate reductase, encoded by CgS9114_12672.
- TRDRD + UDP → TRDOX + H2O + dUDP in the cytosol. ribonucleoside-diphosphate reductase, encoded by CgS9114_12672.
- H2O + XMP → PI + XTSINE in the cytosol. 5'-nucleotidase (XMP), encoded by CgS9114_04847.
- H2O + GSN → GN + RIB in the cytosol. purine nucleosidase (iunH), encoded by CgS9114_14632.
- H2O + PAP ⇌ AMP + PI in the cytosol. adenosine 3',5'-bisphosphate 3'-phosphohydrolase, encoded by CgS9114_13770.

Genes: CgS9114_12672, CgS9114_04847, CgS9114_03675, CgS9114_04295, CgS9114_12130, CgS9114_04480, CgS9114_01290, CgS9114_13251, CgS9114_07335, CgS9114_06865, CgS9114_06455, CgS9114_06460, CgS9114_06445, CgS9114_06450, CgS9114_00415, CgS9114_06465, CgS9114_11402, CgS9114_13551, CgS9114_06440, CgS9114_11657, CgS9114_12787, CgS9114_12886, CgS9114_08951, CgS9114_07385, CgS9114_00040, CgS9114_04290, CgS9114_11067, CgS9114_14632, CgS9114_13770